Toluene degradation in Corynebacterium oculi
Subsystem of 1544416.3 (emmamglass/ProbioticsAndWomensHealth), a genome-scale metabolic model of Corynebacterium oculi. It holds 4 reactions and 2 genes.
The model file names no subsystems; reactions are grouped by the subsystem or pathway that their identifiers have in BiGG, VMH, KEGG or MetaCyc, so a group may be only a fragment of its pathway.
The model names genes by KEGG entries, such as rbd:ALSL_0896. These are probably homologs, not this organism's own genes.

1. Toluene,NADPH:oxogen oxidoreductase (2-hydroxylating) (rxn02540_c), EC 1.14.13.7
   Toluol + NADPH + O2 + H+ => o-Cresol + H2O + NADP  (cytosol)
   Genes: rbd:ALSL_0896

2. o-Cresol,NADPH:oxogen oxidoreductase (2-hydroxylating) (rxn02577_c), EC 1.14.13.7
   NADPH + O2 + H+ + o-Cresol => 3-Methylcatechol + H2O + NADP  (cytosol)
   Genes: rbd:ALSL_0896

3. Dienelactone Hydrolase (rxn16084_c), EC 3.1.1.45
   2-Chloro-5-methyl-cis-dienelactone + H2O <=> 2-Chloro-5-methylmaleylacetate + H+  (cytosol)
   Genes: llu:AKJ09_01258

4. Dienelactone Hydrolase (rxn16082_c), EC 3.1.1.45
   3-Chloro-2-methylmaleylacetate + H+ => 3-Chloro-2-methyldienelactone + H2O  (cytosol)
   Genes: llu:AKJ09_01258